Citric acid cycle in Helicobacter pylori B8
Subsystem of AGORA2 Helicobacter pylori B8, a genome-scale metabolic model of Helicobacter pylori B8, version 2.01. It holds 15 reactions and 15 genes.
Reactions are grouped by the subsystem they have in other AGORA2 strains.

1. aconitase (half-reaction A, Citrate hydro-lyase) (ACONTa), EC 4.2.1.3
   Citrate <=> cis-Aconitate + H2O  (cytoplasm)
   Genes: HPB8_RS04675

2. aconitase (half-reaction B, Isocitrate hydro-lyase) (ACONTb), EC 4.2.1.3
   cis-Aconitate + H2O <=> Isocitrate  (cytoplasm)
   Genes: HPB8_RS04675

3. Isocitrate Dehydrogenase (NADP) (ICDHy), EC 1.1.1.42
   Isocitrate + NADP+ => 2-Oxoglutarate + CO2 + NADPH  (cytoplasm)
   Genes: 693745.3.1544_7.peg

4. 2-oxoglutarate synthase (rev) (OOR2r), EC 1.2.7.3
   CO2 + Reduced ferredoxin + Succinyl-CoA <=> 2-Oxoglutarate + CoA + Oxidized ferredoxin + H+  (cytoplasm)
   Genes: 693745.3.759_14.peg or 693745.3.761_17.peg

5. Oxaloacetate synthase, reversible (OAASr), EC 2.3.3.1, 2.3.3.3, 4.1.3.7
   Citrate + CoA + H+ <=> Acetyl-CoA + H2O + Oxaloacetate  (cytoplasm)
   Genes: 693745.3.1545.peg

6. (S)-Malate:FAD oxidoreductase (MALFADO), EC 1.1.5.4
   FAD + L-malate <=> FADH2 + Oxaloacetate  (cytoplasm)
   Genes: WP_000061442.1 or HPB8_RS07030

7. ITP oxaloacetate carboxy lyase adding ITP phosphoenolpyruvate forming, irreversible (OAACLi)
   ITP(3-) + Oxaloacetate => CO2 + IDP(3-) + Phosphoenolpyruvate  (cytoplasm)
   Genes: HPB8_RS04985

8. succinate dehyrdogenase (SUCD4), EC 1.3.99.1
   FADH2 + Ubiquinone-8 <=> FAD + Ubiquinol-8  (cytoplasm)
   Genes: HPB8_RS06515 and HPB8_RS06510

9. fumarate reductase (FRD2), EC 1.3.99.1
   Fumarate + Menaquinol 8 => Menaquinone 8 + Succinate  (cytoplasm)
   Genes: 693745.3.1323_25.peg or 693745.3.1324_22.peg

10. Malate dehydrogenase (menaquinone 8 as acceptor) (MDH3), EC 1.1.5.4
   L-malate + Menaquinone 8 => Menaquinol 8 + Oxaloacetate  (cytoplasm)
   Genes: 693745.3.1427_40.peg

11. succinate dehydrogenase (SUCD1), EC 1.3.5.2
   FAD + Succinate <=> FADH2 + Fumarate  (cytoplasm)
   Genes: (unknown gene and HPB8_RS06510 and HPB8_RS06515) or WP_000706040.1

12. fumarate reductase (FRD3), EC 1.3.99.1
   2-Demethylmenaquinol 8 + Fumarate => 2-Demethylmenaquinone 8 + Succinate  (cytoplasm)
   Genes: 693745.3.1323_25.peg or 693745.3.1324_22.peg

13. fumarate reductase (FRD7), EC 1.3.99.1
   Fumarate + Ubiquinol-8 => Ubiquinone-8 + Succinate  (cytoplasm)

14. Fumarase (FUM), EC 4.2.1.2
   Fumarate + H2O <=> L-malate  (cytoplasm)
   Genes: 693745.3.150_36.peg

15. Malate dehydrogenase (ubiquinone 8 as acceptor) (MDH2), EC 1.1.5.4
   L-malate + Ubiquinone-8 => Oxaloacetate + Ubiquinol-8  (cytoplasm)
   Genes: 693745.3.1427_40.peg